AGORA2 Klebsiella pneumoniae subsp pneumoniae KPNIH23: Glutamate metabolism
Organism: Klebsiella pneumoniae subsp pneumoniae KPNIH23
13 reactions and 18 genes.
Reactions are grouped by the subsystem they have in other AGORA2 strains.

1. D-Glutamate hydro-lyase (cyclizing)
   D-Glutamate <-> 5-Oxo-D-proline + H2O  (cytoplasm)
   Genes: KPNIH23_RS26265

2. glutamate racemase, EC 5.1.1.3
   D-Glutamate <-> L-glutamate  (cytoplasm)
   Genes: 1168064.3.2414.peg

3. L-Alanine Transaminase, EC 2.6.1.2
   2-Oxoglutarate + L-alanine <-> L-glutamate + Pyruvate  (cytoplasm)
   Genes: 1168064.3.40.peg

4. ATP:L-glutamate 1-phosphotransferase
   ATP + L-glutamate + H+ <-> ADP + L-Glutamyl 1-phosphate  (cytoplasm)
   Genes: KPNIH23_RS13005 or WP_002916508.1

5. Glutamine Synthetase, EC 6.3.1.2
   ATP + L-glutamate + Ammonium -> ADP + L-glutamine + H+ + phosphate  (cytoplasm)
   Genes: 1168064.3.3149_18.peg

6. glutaminase, EC 1.4.1.13, 1.4.7.1, 3.5.1.2, 3.5.1.38, 4.3.3.6, 6.3.4.2, 6.3.5.2, 6.3.5.4, 6.3.5.5
   L-glutamine + H2O -> L-glutamate + Ammonium  (cytoplasm)
   Genes: 1168064.3.652.peg

7. Glutamate Decarboxylase, EC 4.1.1.15
   L-glutamate + H+ -> 4-Aminobutanoate + CO2  (cytoplasm)
   Genes: WP_002916576.1

8. 4-aminobutyrate transaminase, EC 2.6.1.19
   4-Aminobutanoate + 2-Oxoglutarate -> L-glutamate + Succinic semialdehyde  (cytoplasm)
   Genes: KPNIH23_RS18255 or KPNIH23_RS25530

9. glutamate dehydrogenase (NADP), EC 1.4.1.4
   L-glutamate + H2O + NADP+ <-> 2-Oxoglutarate + H+ + NADPH + Ammonium  (cytoplasm)
   Genes: 1168064.3.2765_8.peg

10. L-Glutamate:NADP+ oxidoreductase (transaminating), EC 1.4.1.13
   2 L-glutamate + NADP+ <-> 2-Oxoglutarate + L-glutamine + H+ + NADPH  (cytoplasm)
   Genes: (KPNIH23_RS14190 or KPNIH23_RS09295 or KPNIH23_RS23135) and KPNIH23_RS23140

11. glutamate synthase (NADH2), EC 1.4.1.13
   2-Oxoglutarate + L-glutamine + H+ + NADH -> 2 L-glutamate + NAD+  (cytoplasm)
   Genes: 1168064.3.3835_2.peg or 1168064.3.958_1.peg

12. 1-pyrroline-5-carboxylate dehydrogenase, EC 1.5.1.12
   1-Pyrroline-5-carboxylate + 2 H2O + NAD+ -> L-glutamate + H+ + NADH  (cytoplasm)
   Genes: KPNIH23_RS30415

13. 1-pyrroline-5-carboxylate dehydrogenase, EC 1.5.1.12
   L-Glutamate 5-semialdehyde + H2O + NAD+ -> L-glutamate + 2 H+ + NADH  (cytoplasm)
   Genes: KPNIH23_RS30415